Path2Models BMID000000140831: Biosynthesis of type II polyketide products
Organism: Gardnerella vaginalis (strain 409-05)
3 reactions.
The model assigns no subsystems; reactions are grouped by the KEGG pathway of their KEGG reaction, so a group may be only a fragment of its pathway. Arrows are two-way because the pipeline did not curate directions.

- H2O + (S)-DNPA <-> 2-((1R,3S),-1',9'-dihydroxy-1'-methyl-10'-oxo-3',4',5',10'-tetrahydro-1H-benzo[g]isochromen-3'-yl)acetate in the intracellular. R09308 (EC 4.2.1.-), no gene assigned.
- (S)-4-(3'-acetyl-5'-hydroxy-4'-oxo-1',4'-dihydronapthalen-2'-yl)-3-hydroxybutanoate <-> 2-((1R,3S),-1',9'-dihydroxy-1'-methyl-10'-oxo-3',4',5',10'-tetrahydro-1H-benzo[g]isochromen-3'-yl)acetate in the intracellular. R09307, no gene assigned.
- H2O + Dihydrokalafungin <-> dioxygen + 5-Deoxodihydrokalafungin in the intracellular. R06696, no gene assigned.